Glutamate metabolism in Streptococcus sanguinis SK115
Subsystem of AGORA2 Streptococcus sanguinis SK115, a genome-scale metabolic model of Streptococcus sanguinis SK115, version 2.01. It holds 8 reactions and 9 genes.

- D-Glutamate ⇌ 5-Oxo-D-proline + H2O in the cytosol. D-Glutamate hydro-lyase (cyclizing), encoded by WP_002906192.1 or HMPREF9382_RS09340.
- D-Glutamate ⇌ L-glutamate in the cytosol. glutamate racemase (EC 5.1.1.3), encoded by 888810.3.45.peg.
- 2-Oxoglutarate + L-alanine ⇌ L-glutamate + Pyruvate in the cytosol. L-Alanine Transaminase (EC 2.6.1.2), encoded by 888810.3.1222.peg.
- ATP + L-glutamate + H+ ⇌ ADP + L-Glutamyl 1-phosphate in the cytosol. ATP:L-glutamate 1-phosphotransferase, encoded by HMPREF9382_RS03885 or WP_002907352.1.
- ATP + L-glutamate + Ammonium → ADP + L-glutamine + H+ + phosphate in the cytosol. Glutamine Synthetase (EC 6.3.1.2), encoded by 888810.3.1463_18.peg.
- 2 L-glutamate + NADP+ ⇌ 2-Oxoglutarate + L-glutamine + H+ + NADPH in the cytosol. L-Glutamate:NADP+ oxidoreductase (transaminating) (EC 1.4.1.13), encoded by HMPREF9382_RS10630 and unknown gene.
- L-glutamate + H2O + NADP+ ⇌ 2-Oxoglutarate + H+ + NADPH + Ammonium in the cytosol. glutamate dehydrogenase (NADP) (EC 1.4.1.4), encoded by 888810.3.1408_8.peg.
- 1-Pyrroline-5-carboxylate + 2 H2O + NAD+ → L-glutamate + H+ + NADH in the cytosol. 1-pyrroline-5-carboxylate dehydrogenase (EC 1.5.1.12), no gene assigned.

Genes: 888810.3.1222.peg, HMPREF9382_RS03885, WP_002907352.1, 888810.3.1463_18.peg, 888810.3.1408_8.peg, WP_002906192.1, HMPREF9382_RS09340, HMPREF9382_RS10630, 888810.3.45.peg